Iron uptake and metabolism in an organism or community that the file does not name
Subsystem of SRR9275516.asm1 (Gibbons-Lab/2021_microbiome_course_data), a genome-scale metabolic model of an organism or community that the file does not name. It holds 6 reactions and 3 genes.
The model file names no subsystems; reactions are grouped by the subsystem or pathway that their identifiers have in BiGG, VMH, KEGG or MetaCyc, so a group may be only a fragment of its pathway.

1. Iron transport from ferric dicitrate via ABC system  periplasm
   ATP [cytosol] + Fe(III)dicitrate [periplasm] + H2O [cytosol] => ADP [cytosol] + Fe(III)dicitrate [cytosol] + H+ [cytosol] + Phosphate [cytosol]
   Genes: k141_13_183 or k141_22_643

2. Ferric dicitrate chelation
   2 Citrate + Iron (Fe3+) <=> Fe(III)dicitrate  (cytosol)
   Genes: none (spontaneous)

3. Ferrypioverdine  Pputida specific  Ton dependent transport
   Ferrypyoverdine P putida KT2440 specific [extracellular space] + H+ [periplasm] => Ferrypyoverdine P putida KT2440 specific [periplasm] + H+ [cytosol]

4. Ferrypyoverdine  dissociation reduction  Pputida specific
   2 Ferrypyoverdine P putida KT2440 specific + Reduced pyrroloquinoline-quinone <=> 2 Fe2+ + 2 H+ + Pyrroloquinoline-quinone + 2 Pyoverdine P putida specific  (periplasm)

5. Pyoverdine export system
   ATP [cytosol] + H2O [cytosol] + Pyoverdine P putida specific [periplasm] => ADP [cytosol] + H+ [cytosol] + Phosphate [cytosol] + Pyoverdine P putida specific [extracellular space]
   Genes: k141_22_514

6. Ferripyoverdine complex formation  P putida KT2440 specific
   Iron (Fe3+) + Pyoverdine P putida specific <=> Ferrypyoverdine P putida KT2440 specific  (extracellular space)
   Genes: none (spontaneous)